Pathway: Degradation of aromatic compounds - Limosilactobacillus fermentum IFO 3956
KEGG pathway lfe01220
Organism: Limosilactobacillus fermentum IFO 3956 (Prokaryotes > Bacteria > Bacilli > Limosilactobacillus)
Genes are placed on KEGG's reference pathway by orthology. The organism may not use every step.
Class: Pathway map

Reactions
* 2-Hydroxymuconate <=> gamma-Oxalocrotonate (R03966, EC 5.3.2.6). Catalysed by 4-oxalocrotonate tautomerase: LAF_1122.
* 2-Hydroxy-2,4-pentadienoate => 4-Hydroxy-2-oxopentanoate. 2-Hydroxy-2,4-pentadienoate + H2O <=> 4-Hydroxy-2-oxopentanoate (R02601, EC 4.2.1.80). Catalysed by 2-keto-4-pentenoate hydratase: LAF_0633.
* Acetaldehyde => Acetyl-CoA. Acetaldehyde + CoA + NAD+ <=> Acetyl-CoA + NADH + H+ (R00228, EC 1.2.1.10). Catalysed by acetaldehyde dehydrogenase / alcohol dehydrogenase: LAF_0277.
* 2-Hydroxy-5-methyl-cis,cis-muconate <=> 2-Oxo-5-methyl-cis-muconate (R05389, EC 5.3.2.6). Catalysed by 4-oxalocrotonate tautomerase: LAF_1122.
* 4-Methylbenzyl alcohol => p-Tolualdehyde. 4-Methylbenzyl alcohol + NAD+ <=> p-Tolualdehyde + NADH + H+ (R05282, EC 1.1.1.90). Catalysed by aryl-alcohol dehydrogenase: LAF_0797.
* 2-Methylbenzyl alcohol => 2-Methylbenzaldehyde. 2-Methylbenzyl alcohol + NAD+ <=> 2-Methylbenzaldehyde + NADH + H+ (R05348, EC 1.1.1.90). Catalysed by aryl-alcohol dehydrogenase: LAF_0797.
* 3-Methylbenzyl alcohol => 3-Methylbenzaldehyde. 3-Methylbenzyl alcohol + NAD+ <=> 3-Methylbenzaldehyde + NADH + H+ (R05347, EC 1.1.1.90). Catalysed by aryl-alcohol dehydrogenase: LAF_0797.
* Benzyl alcohol => Benzaldehyde. Benzyl alcohol + NAD+ <=> Benzaldehyde + NADH + H+ (R01763, EC 1.1.1.90). Catalysed by aryl-alcohol dehydrogenase: LAF_0797.
* 2-Carboxy-2,5-dihydro-5-oxofuran-2-acetate => 2-Oxo-2,3-dihydrofuran-5-acetate. 2-Carboxy-2,5-dihydro-5-oxofuran-2-acetate <=> 2-Oxo-2,3-dihydrofuran-5-acetate + CO2 (R03470, EC 4.1.1.44). Catalysed by 4-carboxymuconolactone decarboxylase: LAF_1141.
* 1-Hydroxymethylnaphthalene => 1-Naphthaldehyde. 1-Hydroxymethylnaphthalene + NAD+ <=> 1-Naphthaldehyde + NADH + H+ (R06917, EC 1.1.1.1). Catalysed by acetaldehyde dehydrogenase / alcohol dehydrogenase: LAF_0277; alcohol dehydrogenase, propanol-preferring: LAF_1528, LAF_1579.
* (2-Naphthyl)methanol => 2-Naphthaldehyde. (2-Naphthyl)methanol + NAD+ <=> 2-Naphthaldehyde + NADH + H+ (R06927, EC 1.1.1.1). Catalysed by acetaldehyde dehydrogenase / alcohol dehydrogenase: LAF_0277; alcohol dehydrogenase, propanol-preferring: LAF_1528, LAF_1579.
